Cardiolipin Biosynthesis CL(i-13:0/a-17:0/i-24:0/i-16:0)[rac] (SMP0368508)

Organism: Homo sapiens
Category: Metabolite Pathway / Metabolic

Description:
Cardiolipin (CL) is an important component of the inner mitochondrial membrane where it constitutes about 20% of the total lipid composition. It is essential for the optimal function of numerous enzymes that are involved in mitochondrial energy metabolism (Wikipedia). Cardiolipin biosynthesis occurs mainly in the mitochondria, but there also exists an alternative synthesis route for CDP-diacylglycerol that takes place in the endoplasmic reticulum. This second route may supplement this pathway. All membrane-localized enzymes are coloured dark green in the image. First, dihydroxyacetone phosphate (or glycerone phosphate) from glycolysis is used by the cytosolic enzyme glycerol-3-phosphate dehydrogenase [NAD(+)] to synthesize sn-glycerol 3-phosphate. Second, the mitochondrial outer membrane enzyme glycerol-3-phosphate acyltransferase esterifies an acyl-group to the sn-1 position of sn-glycerol 3-phosphate to form 1-acyl-sn-glycerol 3-phosphate (lysophosphatidic acid or LPA). Third, the enzyme 1-acyl-sn-glycerol-3-phosphate acyltransferase converts LPA into phosphatidic acid (PA or 1,2-diacyl-sn-glycerol 3-phosphate) by esterifying an acyl-group to the sn-2 position of the glycerol backbone. PA is then transferred to the inner mitochondrial membrane to continue cardiolipin synthesis. Fourth, magnesium-dependent phosphatidate cytidylyltransferase catalyzes the conversion of PA into CDP-diacylglycerol. Fifth, CDP-diacylglycerol--glycerol-3-phosphate 3-phosphatidyltransferase synthesizes phosphatidylglycerophosphate (PGP). Sixth, phosphatidylglycerophosphatase and protein-tyrosine phosphatase dephosphorylates PGP to form phosphatidylglycerol (PG). Last, cardiolipin synthase catalyzes the synthesis of cardiolipin by transferring a phosphatidyl group from a second CDP-diacylglycerol to PG. It requires a divalent metal cation cofactor.

Proteins:
Glycerol-3-phosphate dehydrogenase [NAD(+)], cytoplasmic (GPD1, P21695); 1-Acyl-sn-glycerol-3-phosphate acyltransferase epsilon (AGPAT5, Q9NUQ2); Phosphatidate cytidylyltransferase 2 (CDS2, O95674); CDP-diacylglycerol--glycerol-3-phosphate 3-phosphatidyltransferase, mitochondrial (PGS1, Q32NB8); Phosphatidylglycerophosphatase and protein-tyrosine phosphatase 1 (PTPMT1, Q8WUK0); Cardiolipin synthase (CRLS1, Q9UJA2); Glycerol-3-phosphate acyltransferase

Genes in the diagram:
GPAM

Metabolites:
Anteisoheptadecanoyl-CoA; CDP-DG(i-13:0/a-17:0); CDP-DG(i-24:0/i-16:0); Coenzyme A; Cytidine monophosphate; Cytidine triphosphate; Dihydroxyacetone phosphate; Glycerol 3-phosphate; Hydrogen Ion; Isotridecanoyl-CoA; LysoPA(i-13:0/0:0); NAD; NADH; PA(i-13:0/a-17:0); PG(16:0/16:0); PGP(i-13:0/a-17:0); Phosphate; Pyrophosphate; Water

Reactions among these elements:
1. Dihydroxyacetone phosphate + NADH => Glycerol 3-phosphate + NAD; enzyme: Glycerol-3-phosphate dehydrogenase [NAD(+)], cytoplasmic (GPD1)
2. Isotridecanoyl-CoA + Glycerol 3-phosphate => Coenzyme A + LysoPA(i-13:0/0:0); enzyme: Glycerol-3-phosphate acyltransferase (GPAM)
3. LysoPA(i-13:0/0:0) + Anteisoheptadecanoyl-CoA => PA(i-13:0/a-17:0) + Coenzyme A; enzyme: 1-Acyl-sn-glycerol-3-phosphate acyltransferase epsilon (AGPAT5)
4. Cytidine triphosphate + PA(i-13:0/a-17:0) => Pyrophosphate + CDP-DG(i-13:0/a-17:0); enzyme: Phosphatidate cytidylyltransferase 2 (CDS2)
5. CDP-DG(i-13:0/a-17:0) + Glycerol 3-phosphate => PGP(i-13:0/a-17:0) + Cytidine monophosphate; enzyme: CDP-diacylglycerol--glycerol-3-phosphate 3-phosphatidyltransferase, mitochondrial (PGS1)

References:
PMID 16678169, PMID 21173190, PMID 22409430, PMID 18238778, PMID 16460752, PMID 24549054, PMID 7772607, PMID 14702039, PMID 17974005